Cardiolipin Biosynthesis CL(22:5(7Z,10Z,13Z,16Z,19Z)/18:1(9Z)/18:2(9Z,12Z)/16:0) (SMP0701033)

Organism: Rattus norvegicus
Category: Metabolite Pathway / Metabolic

Description:
Cardiolipin (CL) is an important component of the inner mitochondrial membrane where it constitutes about 20% of the total lipid composition. It is essential for the optimal function of numerous enzymes that are involved in mitochondrial energy metabolism (Wikipedia). Cardiolipin biosynthesis occurs mainly in the mitochondria, but there also exists an alternative synthesis route for CDP-diacylglycerol that takes place in the endoplasmic reticulum. This second route may supplement this pathway. All membrane-localized enzymes are coloured dark green in the image. First, dihydroxyacetone phosphate (or glycerone phosphate) from glycolysis is used by the cytosolic enzyme glycerol-3-phosphate dehydrogenase [NAD(+)] to synthesize sn-glycerol 3-phosphate. Second, the mitochondrial outer membrane enzyme glycerol-3-phosphate acyltransferase esterifies an acyl-group to the sn-1 position of sn-glycerol 3-phosphate to form 1-acyl-sn-glycerol 3-phosphate (lysophosphatidic acid or LPA). Third, the enzyme 1-acyl-sn-glycerol-3-phosphate acyltransferase converts LPA into phosphatidic acid (PA or 1,2-diacyl-sn-glycerol 3-phosphate) by esterifying an acyl-group to the sn-2 position of the glycerol backbone. PA is then transferred to the inner mitochondrial membrane to continue cardiolipin synthesis. Fourth, magnesium-dependent phosphatidate cytidylyltransferase catalyzes the conversion of PA into CDP-diacylglycerol. Fifth, CDP-diacylglycerol--glycerol-3-phosphate 3-phosphatidyltransferase synthesizes phosphatidylglycerophosphate (PGP). Sixth, phosphatidylglycerophosphatase and protein-tyrosine phosphatase dephosphorylates PGP to form phosphatidylglycerol (PG). Last, cardiolipin synthase catalyzes the synthesis of cardiolipin by transferring a phosphatidyl group from a second CDP-diacylglycerol to PG. It requires a divalent metal cation cofactor.

References:
PMID 15057822, PMID 22673903, PMID 15489334, PMID 15632090